formaldehyde assimilation II (assimilatory RuMP Cycle) in an organism or community that the file does not name
Subsystem of ec042 (PaulineGHG/aucomana), a genome-scale metabolic model of an organism or community that the file does not name. It holds 8 reactions and 14 genes.

reaction | equation | compartment | EC | gene rule | PMID
D-arabino-3-Hexulose 6-phosphate formaldehyde-lyase | hexulose 6-phosphate ⇌ D-ribulose 5-phosphate + formaldehyde | cytosol | - | EC042_3887 | -
ribose 5-phosphate isomerase A | D-ribose 5-phosphate ⇌ D-ribulose 5-phosphate | cytosol | - | (EC042_4457) or (EC042_3124) | -
ribulose-phosphate 3-epimerase | D-ribulose 5-phosphate ⇌ D-xylulose 5-phosphate | cytosol | - | EC042_3647 | -
transketolase 2 | D-sedoheptulose 7-phosphate + D-glyceraldehyde 3-phosphate ⇌ D-ribose 5-phosphate + D-xylulose 5-phosphate | cytosol | - | (EC042_3144) or (EC042_2664) | -
transketolase 2 | D-erythrose 4-phosphate + D-xylulose 5-phosphate ⇌ β-D-fructofuranose 6-phosphate + D-glyceraldehyde 3-phosphate | cytosol | - | (EC042_2664) or (EC042_3144) | -
6-phosphofructokinase isozyme 1 | ATP + β-D-fructofuranose 6-phosphate → H+ + ADP + β-D-fructose 1,6-bisphosphate | cytosol | - | (EC042_1888) or (EC042_4290) | -
fructose-bisphosphate aldolase class 1 | β-D-fructose 1,6-bisphosphate ⇌ glycerone phosphate + D-glyceraldehyde 3-phosphate | cytosol | - | (EC042_2328) or (EC042_2329) or (EC042_3134) or (EC042_1939) | -
transaldolase A | D-sedoheptulose 7-phosphate + D-glyceraldehyde 3-phosphate ⇌ β-D-fructofuranose 6-phosphate + D-erythrose 4-phosphate | cytosol | - | (EC042_0009) or (EC042_2663) | -

Genes: EC042_3144, EC042_2664, EC042_1888, EC042_4290, EC042_2328, EC042_2329, EC042_3134, EC042_1939, EC042_3887, EC042_4457, EC042_3124, EC042_3647, EC042_0009, EC042_2663